Purine catabolism in Succinivibrio dextrinosolvens H5
Subsystem of AGORA 1.03 Succinivibrio dextrinosolvens H5, a genome-scale metabolic model of Succinivibrio dextrinosolvens H5. It holds 3 reactions and 4 genes.

reaction | equation | compartment | EC | gene rule | PMID
5aizc decarboxylase | 5-amino-1-(5-phospho-D-ribosyl)imidazole-4-carboxylate + H+ -> 5-amino-1-(5-phospho-D-ribosyl)imidazole + CO2 | cytosol | - | (unknown gene and g.244674.CDS.1560) or g.244674.CDS.1560 | -
adenosine hydrolase | Adenosine + H2O -> Adenine + D-ribose | cytosol | 3.2.2.1, 3.2.2.7, 3.2.2.8 | g.244674.CDS.604 | -
xanthine phosphoribosyltransferase | 5-Phospho-alpha-D-ribose 1-diphosphate + Xanthine -> Diphosphate + Xanthosine 5-phosphate | cytosol | 2.4.2.22, 2.4.2.8 | g.244674.CDS.157 or g.244674.CDS.1241 | -

Genes: g.244674.CDS.1560, g.244674.CDS.604, g.244674.CDS.157, g.244674.CDS.1241